One subsystem of EMBL GEMs Blattabacterium sp Cryptocercus punctulatus str Cpu, a genome-scale metabolic model of Blattabacterium sp Cryptocercus punctulatus str Cpu: 45 reactions and 1 gene.
The model file names no subsystems; reactions are grouped by the subsystem or pathway that their identifiers have in BiGG, VMH, KEGG or MetaCyc, so a group may be only a fragment of its pathway.

1. LalaDgluMdapDala (pentapeptide) transport via diffusion (extracellular to periplasm)
   L-alanine-D-glutamate-meso-2,6-diaminoheptanedioate-D-alanine [extracellular space] ⇌ L-alanine-D-glutamate-meso-2,6-diaminoheptanedioate-D-alanine [periplasm]

2. Acetate transport via diffusion (extracellular to periplasm)
   Acetate [extracellular space] ⇌ Acetate [periplasm]
   Genes: WP_014246309.1

3. GlcNAc-anhMurNAc transport via diffusion (extracellular to periplasm)
   N-Acetyl-D-glucosamine(anhydrous)N-Acetylmuramic acid [extracellular space] ⇌ N-Acetyl-D-glucosamine(anhydrous)N-Acetylmuramic acid [periplasm]

4. L-aspartate transport via diffusion (extracellular to periplasm)
   L-Aspartate [extracellular space] ⇌ L-Aspartate [periplasm]

5. Butyrate transport via diffusion (extracellular to periplasm)
   Butyrate (n-C4:0) [extracellular space] ⇌ Butyrate (n-C4:0) [periplasm]
   Genes: WP_014246309.1

6. Calcium (Ca+2) transport via diffusion (extracellular to periplasm), EC 3.6.3.8
   Calcium [extracellular space] ⇌ Calcium [periplasm]
   Genes: WP_014246309.1

7. Chloride (Cl-1) transport via diffusion (extracellular to periplasm)
   Chloride [extracellular space] ⇌ Chloride [periplasm]
   Genes: WP_014246309.1

8. CO2 transport via diffusion (extracellular to periplasm)
   CO2 [extracellular space] ⇌ CO2 [periplasm]
   Genes: WP_014246309.1

9. Cobalt (Co+2) transport via diffusion (extracellular to periplasm)
   Co2+ [extracellular space] ⇌ Co2+ [periplasm]
   Genes: WP_014246309.1

10. Copper (Cu+2) transport via diffusion (extracellular to periplasm)
   Cu2+ [extracellular space] ⇌ Cu2+ [periplasm]
   Genes: WP_014246309.1

11. D-Alanine transport via diffusion (extracellular to periplasm)
   D-Alanine [extracellular space] ⇌ D-Alanine [periplasm]

12. Ethanol transport via diffusion (extracellular to periplasm)
   Ethanol [extracellular space] ⇌ Ethanol [periplasm]
   Genes: WP_014246309.1

13. Iron (II) transport via diffusion (extracellular to periplasm)
   Fe2+ [extracellular space] ⇌ Fe2+ [periplasm]
   Genes: WP_014246309.1

14. Iron (III) transport via diffusion (extracellular to periplasm)
   Fe3+ [extracellular space] ⇌ Fe3+ [periplasm]
   Genes: WP_014246309.1

15. Formate transport via diffusion (extracellular to periplasm)
   Formate [extracellular space] ⇌ Formate [periplasm]
   Genes: WP_014246309.1

16. Glycero-3-phosphoethanolamine transport via diffusion (extracellular to periplasm)
   Sn-Glycero-3-phosphoethanolamine [extracellular space] ⇌ Sn-Glycero-3-phosphoethanolamine [periplasm]

17. D-glucuronat transport via diffusion (extracellular to periplasm)
   D-Glucuronate [extracellular space] ⇌ D-Glucuronate [periplasm]
   Genes: WP_014246309.1

18. L-glutamate transport via diffusion (extracellular to periplasm)
   L-Glutamate [extracellular space] ⇌ L-Glutamate [periplasm]

19. Glycerol transport via diffusion (extracellular to periplasm)
   Glycerol [extracellular space] ⇌ Glycerol [periplasm]
   Genes: WP_014246309.1

20. H2O transport via diffusion (extracellular to periplasm)
   H2O [extracellular space] ⇌ H2O [periplasm]
   Genes: WP_014246309.1 (can also be spontaneous)

21. Hydrogen transport via diffusion (extracellular to periplasm)
   H2 [extracellular space] ⇌ H2 [periplasm]
   Genes: WP_014246309.1

22. Proton transport via diffusion (extracellular to periplasm)
   H+ [extracellular space] ⇌ H+ [periplasm]
   Genes: WP_014246309.1

23. Hypoxanthine transport via diffusion (extracellular to periplasm)
   Hypoxanthine [extracellular space] ⇌ Hypoxanthine [periplasm]
   Genes: WP_014246309.1

24. L-isoleucine transport via diffusion (extracellular to periplasm)
   L-Isoleucine [extracellular space] ⇌ L-Isoleucine [periplasm]
   Genes: WP_014246309.1

25. L-leucine transport via diffusion (extracellular to periplasm)
   L-Leucine [extracellular space] ⇌ L-Leucine [periplasm]
   Genes: WP_014246309.1

26. L-lysine transport via diffusion (extracellular to periplasm)
   L-Lysine [extracellular space] ⇌ L-Lysine [periplasm]
   Genes: WP_014246309.1

27. Methanol transport via diffusion (extracellular to periplasm)
   Methanol [extracellular space] ⇌ Methanol [periplasm]
   Genes: WP_014246309.1

28. Magnesium (Mg+2) transport via diffusion (extracellular to periplasm)
   Magnesium [extracellular space] ⇌ Magnesium [periplasm]
   Genes: WP_014246309.1

29. Manganese (Mn+2) transport via diffusion (extracellular to periplasm)
   Mn2+ [extracellular space] ⇌ Mn2+ [periplasm]
   Genes: WP_014246309.1

30. Sodium transport via diffusion (extracellular to periplasm)
   Sodium [extracellular space] ⇌ Sodium [periplasm]
   Genes: WP_014246309.1

31. Ammonia transport via diffusion (extracellular to periplasm)
   Ammonium [extracellular space] ⇌ Ammonium [periplasm]
   Genes: WP_014246309.1 (can also be spontaneous)

32. Nickel transport via diffusion (extracellular to periplasm)
   Nickel [extracellular space] ⇌ Nickel [periplasm]
   Genes: WP_014246309.1

33. NMN transport via diffusion (extracellular to periplasm)
   NMN [extracellular space] ⇌ NMN [periplasm]

34. Nitrite transport via diffusion (extracellular to periplasm)
   Nitrite [extracellular space] ⇌ Nitrite [periplasm]
   Genes: WP_014246309.1

35. Nitrate transport via diffusion (extracellular to periplasm)
   Nitrate [extracellular space] ⇌ Nitrate [periplasm]
   Genes: WP_014246309.1

36. Ornithine transport via diffusion (extracellular to periplasm)
   Ornithine [extracellular space] ⇌ Ornithine [periplasm]

37. Phosphate transport via diffusion (extracellular to periplasm)
   Phosphate [extracellular space] ⇌ Phosphate [periplasm]
   Genes: WP_014246309.1

38. Pantothenate transport via diffusion (extracellular to periplasm)
   (R)-Pantothenate [extracellular space] ⇌ (R)-Pantothenate [periplasm]

39. Propionate transport via diffusion
   Propionate (n-C3:0) [extracellular space] ⇌ Propionate (n-C3:0) [periplasm]
   Genes: WP_014246309.1

40. Putrescine transport via diffusion (extracellular to periplasm)
   Putrescine [extracellular space] ⇌ Putrescine [periplasm]

41. Pyruvate transport via diffusion (extracellular to periplasm)
   Pyruvate [extracellular space] ⇌ Pyruvate [periplasm]
   Genes: WP_014246309.1

42. Sulfite transport via diffusion (extracellular to periplasm)
   Sulfite [extracellular space] ⇌ Sulfite [periplasm]
   Genes: WP_014246309.1

43. Sulfate transport via diffusion (extracellular to periplasm)
   Sulfate [extracellular space] ⇌ Sulfate [periplasm]
   Genes: WP_014246309.1

44. L-valine transport via diffusion (extracellular to periplasm)
   L-Valine [extracellular space] ⇌ L-Valine [periplasm]
   Genes: WP_014246309.1

45. Zinc (Zn+2) transport via diffusion (extracellular to periplasm)
   Zinc [extracellular space] ⇌ Zinc [periplasm]
   Genes: WP_014246309.1

Subsystem: Transport, Outer Membrane Porin